# Phenylalanine metabolism - Escherichia coli O83:H1 NRG 857C (AIEC)
KEGG pathway eln00360
Organism: Escherichia coli O83:H1 NRG 857C (AIEC) (Prokaryotes > Bacteria > Enterobacteria > Escherichia)
Genes are placed on KEGG's reference pathway by orthology. The organism may not use every step.
Class: Metabolism > Amino acid metabolism

[Reactions]
- Phenyllactate <=> Phenylpyruvate. Phenyllactate + NAD+ <=> Phenylpyruvate + NADH + H+ (R01370, EC 1.1.1.237). Catalysed by hydroxycarboxylate dehydrogenase B: NRG857_03580.
- Phenylpyruvate <=> L-Phenylalanine. L-Phenylalanine + 2-Oxoglutarate <=> Phenylpyruvate + L-Glutamate (R00694, EC 2.6.1.1, 2.6.1.57, 2.6.1.9). Catalysed by aspartate aminotransferase: NRG857_04235; histidinol-phosphate aminotransferase: NRG857_10305; aromatic-amino-acid transaminase: NRG857_20250.
- D-Phenylalanine => Phenylpyruvate. D-Phenylalanine + H2O + Quinone <=> Phenylpyruvate + Ammonia + Hydroquinone (R01374, EC 1.4.5.1). Catalysed by D-amino-acid dehydrogenase: NRG857_06070.
- L-Phenylalanine => N-Acetyl-L-phenylalanine. Acetyl-CoA + L-Phenylalanine <=> CoA + N-Acetyl-L-phenylalanine (R00693, EC 2.3.1.53). Catalysed by L-phenylalanine/L-methionine N-acetyltransferase: NRG857_17070.
- L-Phenylalanine => 2-Phenylacetamide. L-Phenylalanine + Oxygen <=> 2-Phenylacetamide + CO2 (R00698, EC 1.11.1.21). Catalysed by catalase-peroxidase: NRG857_19700.
- Phenyllactate <=> Phenylpyruvate. Phenyllactate + NADP+ <=> Phenylpyruvate + NADPH + H+ (R01371, EC 1.1.1.237). Catalysed by hydroxycarboxylate dehydrogenase B: NRG857_03580.
